Nucleotide sugar metabolism in Escherichia coli CB7326
Subsystem of AGORA2 Escherichia coli CB7326, a genome-scale metabolic model of Escherichia coli CB7326, version 2.01. It holds 6 reactions and 10 genes.

1. GTP:alpha-D-glucose-1-phosphate guanylyltransferase
   D-Glucose 1-phosphate + GTP + H+ => GDP-glucose + Diphosphate  (cytosol)
   Genes: WP_000011613.1 or ECCB7326_RS05335

2. CDP-3,6-dideoxy-D-glucose 2-epimerase
   CDP-3,6-dideoxy-D-glucose <=> CDP-3,6-dideoxy-D-mannose  (cytosol)
   Genes: ECCB7326_RS24385

3. ADP:glucose-1-phosphate adenylyltransferase
   ADP + D-Glucose 1-phosphate + H+ <=> ADP alpha-D-glucoside(2-) + phosphate  (cytosol)
   Genes: WP_001090366.1

4. Glucose-1-Phosphate Thymidylyltransferase, EC 2.7.7.24
   dTTP + D-Glucose 1-phosphate + H+ => dTDP-glucose(2-) + Diphosphate  (cytosol)
   Genes: WP_000676061.1 or ECCB7326_RS24400

5. DTDPglucose 4, 6-Dehydratase, EC 4.2.1.46
   dTDP-glucose(2-) => dTDP-4-dehydro-6-deoxy-alpha-D-glucose(2-) + H2O  (cytosol)
   Genes: ECCB7326_RS24395 or WP_001226597.1

6. ATP:D-ribose-5-phosphate 1-phosphotransferase
   ATP + alpha-D-Ribose 5-phosphate <=> ADP + H+ + D-Ribose 1,5-bisphosphate  (cytosol)
   Genes: WP_000068079.1 or ECCB7326_RS08755